Alanine, aspartate and glutamate metabolism in Lactobacillus iners
Subsystem of 147802.91 (emmamglass/ProbioticsAndWomensHealth), a genome-scale metabolic model of Lactobacillus iners. It holds 7 reactions and 11 genes.
The model file names no subsystems; reactions are grouped by the subsystem or pathway that their identifiers have in BiGG, VMH, KEGG or MetaCyc, so a group may be only a fragment of its pathway.
Gene identifiers with a prefix, such as lec:LGMK_02530, appear to be sequence matches in KEGG and can belong to other species.

reaction | equation | compartment | EC | gene rule | PMID
ASNN | L-Asparagine + H2O → NH3 + L-Aspartate | cytosol | 3.5.1.1, 3.5.1.38 | lec:LGMK_02530 | -
L-Aspartate:ammonia ligase (AMP-forming) | ATP + NH3 + L-Aspartate → PPi + AMP + 2 H+ + L-Asparagine | cytosol | 6.3.1.1, 6.3.5.4 | lac:LBA1896 | -
Aspartate Racemase | L-Aspartate ⇌ D-Aspartate | cytosol | 5.1.1.13 | lhh:LBH_1564 | -
AS | H2O + ATP + L-Aspartate + L-Glutamine → PPi + AMP + L-Glutamate + 2 H+ + L-Asparagine | cytosol | 6.3.5.4 | lga:LGAS_0135 | -
Glucosamine--Fructose-6-Phosphate Aminotransferase (Isomerizing) | D-fructose-6-phosphate + L-Glutamine ⇌ D-Glucosamine phosphate + L-Glutamate | cytosol | 2.6.1.16 | lke:WANG_1196 | -
Glutamate-Ammonia Ligase | ATP + NH3 + L-Glutamate → ADP + Phosphate + L-Glutamine + H+ | cytosol | 6.3.1.2 | lpw:LpgJCM5343_13770 | -
GLUN | H2O + L-Glutamine → NH3 + L-Glutamate | cytosol | 3.5.1.2, 3.5.1.38, 6.3.5.4 | ljo:LJ_1184 or lcr:LCRIS_01370 or lga:LGAS_1013 or haxi:HAALTHF_04080n or lay:LAB52_07005 | -